One subsystem of Pseudomonas_aeruginosa_F5677_SEED_model (liaochen1988/Source_code_for_Pseudomonas_Metabolomics_Paper), a genome-scale metabolic model of Pseudomonas aeruginosa: 23 reactions and 16 genes.
The model file names no subsystems; reactions are grouped by the subsystem or pathway that their identifiers have in BiGG, VMH, KEGG or MetaCyc, so a group may be only a fragment of its pathway.

- NADH + 2 H+ + (2E)-Dodecenoyl-[acp] => NAD + Dodecanoyl-ACP in the cytosol_0. Dodecanoyl acyl carrier protein malonyl CoA C acyltransferasedecarboxylating oxoacyl and enoyl reducing (EC 1.3.1.9, 2.3.1.86), encoded by fig|287.6612.peg.3504.
- Dodecanoyl-ACP + Malonyl-acyl-carrierprotein- => CO2 + 3-oxotetradecanoyl-acp + ACP in the cytosol_0. dodecanoyl acyl carrier protein malonyl acyl carrier protein C acyltransferase decarboxylating (EC 2.3.1.179, 2.3.1.180, 2.3.1.41), encoded by ((fig|287.6612.peg.2203 or fig|287.6612.peg.3911) and fig|287.6612.peg.1827) or fig|287.6612.peg.3813.
- CoA + H+ + hexadecanoyl-acp <=> Palmitoyl-CoA + ACP in the cytosol_0. Acyl carrier protein acetyltransferase, encoded by fig|287.6612.peg.231 or fig|287.6612.peg.2199.
- H+ + Malonyl-CoA + ACP <=> CoA + Malonyl-acyl-carrierprotein- in the cytosol_0. Malonyl CoA acyl carrier protein S malonyltransferase (EC 2.3.1.39, 2.3.1.85, 2.3.1.86), encoded by fig|287.6612.peg.2199 or fig|287.6612.peg.231.
- Butyryl-ACP + Malonyl-acyl-carrierprotein- => CO2 + 3-Oxohexanoyl-[acp] + ACP in the cytosol_0. butyryl acyl carrier protein malonyl acyl carrier protein C acyltransferase decarboxylating (EC 2.3.1.179, 2.3.1.180, 2.3.1.41), encoded by (fig|287.6612.peg.1827 and (fig|287.6612.peg.3911 or fig|287.6612.peg.2203)) or fig|287.6612.peg.3813.
- H2O + Octanoyl-ACP <=> H+ + octanoate + ACP in the cytosol_0. fatty-acyl-ACP hydrolase (EC 3.1.2.-, 3.1.2.14), encoded by fig|287.6612.peg.1476.
- Acetyl-CoA + ACP <=> CoA + Acetyl-ACP in the cytosol_0. acetyl-CoA:[acyl-carrier-protein] S-acetyltransferase (EC 2.3.1.179, 2.3.1.180, 2.3.1.38), encoded by fig|287.6612.peg.1827 and (fig|287.6612.peg.3911 or fig|287.6612.peg.2203).
- Malonyl-acyl-carrierprotein- + Acetyl-ACP => CO2 + Acetoacetyl-ACP + ACP in the cytosol_0. Acyl acyl carrier protein malonyl acyl carrier protein C acyltransferase decarboxylating (EC 2.3.1.179, 2.3.1.180, 2.3.1.41), encoded by ((fig|287.6612.peg.3911 or fig|287.6612.peg.2203) and fig|287.6612.peg.1827) or fig|287.6612.peg.3813.
- H2O + Decanoyl-ACP <=> H+ + Decanoate + ACP in the cytosol_0. fatty-acyl-ACP hydrolase (EC 3.1.2.-, 3.1.2.14), encoded by fig|287.6612.peg.1476.
- H+ + Hexanoyl-ACP + Malonyl-acyl-carrierprotein- => CO2 + 3-oxooctanoyl-acp + ACP in the cytosol_0. hexanoyl acyl carrier protein malonyl acyl carrier protein C acyltransferase decarboxylating (EC 2.3.1.179, 2.3.1.180, 2.3.1.41), encoded by ((fig|287.6612.peg.2203 or fig|287.6612.peg.3911) and fig|287.6612.peg.1827) or fig|287.6612.peg.3813.
- Decanoyl-ACP + Malonyl-acyl-carrierprotein- => CO2 + 3-oxododecanoyl-acp + ACP in the cytosol_0. Decanoyl acyl carrier protein malonyl acyl carrier protein C acyltransferase decarboxylating (EC 2.3.1.179, 2.3.1.180, 2.3.1.41), encoded by (fig|287.6612.peg.1827 and (fig|287.6612.peg.3911 or fig|287.6612.peg.2203)) or fig|287.6612.peg.3813.
- Myristoyl-ACP + Malonyl-acyl-carrierprotein- => CO2 + 3-oxohexadecanoyl-acp + ACP in the cytosol_0. Tetradecanoyl acyl carrier protein malonyl acyl carrier protein C acyltransferase decarboxylating (EC 2.3.1.179, 2.3.1.180, 2.3.1.41), encoded by ((fig|287.6612.peg.3911 or fig|287.6612.peg.2203) and fig|287.6612.peg.1827) or fig|287.6612.peg.3813.
- Octanoyl-ACP + Malonyl-acyl-carrierprotein- => CO2 + 3-oxodecanoyl-acp + ACP in the cytosol_0. Octanoyl acyl carrier protein malonyl acyl carrier protein C acyltransferase decarboxylating (EC 2.3.1.179, 2.3.1.180, 2.3.1.41), encoded by ((fig|287.6612.peg.3911 or fig|287.6612.peg.2203) and fig|287.6612.peg.1827) or fig|287.6612.peg.3813.
- NADH + 2 H+ + (2E)-Decenoyl-[acp] => NAD + Decanoyl-ACP in the cytosol_0. Decanoyl acyl carrier protein malonyl CoA C acyltransferasedecarboxylating oxoacyl and enoyl reducing (EC 1.3.1.9, 2.3.1.86), encoded by fig|287.6612.peg.3504.
- NADH + 2 H+ + But-2-enoyl-[acyl-carrier protein] => NAD + Butyryl-ACP in the cytosol_0. Butyryl acyl carrier protein malonyl CoA C acyltransferasedecarboxylating oxoacyl and enoyl reducing (EC 1.3.1.9, 2.3.1.86), encoded by fig|287.6612.peg.3504.
- NADH + H+ + (2E)-Octadecenoyl-[acp] <=> NAD + Stearoyl-[acyl-carrier protein] in the cytosol_0. rxn07579 (EC 1.3.1.-, 1.3.1.9), encoded by fig|287.6612.peg.3504.
- NADH + H+ + (2E)-Octenoyl-[acp] => NAD + Octanoyl-ACP in the cytosol_0. Octanoyl acyl carrier protein malonyl CoA C acyltransferasedecarboxylating oxoacyl and enoyl reducing (EC 1.3.1.9, 2.3.1.86), encoded by fig|287.6612.peg.3504.
- ATP + CoA + Palmitate => PPi + AMP + H+ + Palmitoyl-CoA in the cytosol_0. Palmitate:CoA ligase (AMP-forming) (EC 6.2.1.3), encoded by (fig|287.6612.peg.1866 or fig|287.6612.peg.3805 or fig|287.6612.peg.1171 or fig|287.6612.peg.1867) or fig|287.6612.peg.2706.
- ATP + Acetyl-CoA + H2CO3 <=> ADP + Phosphate + H+ + Malonyl-CoA in the cytosol_0. Acetyl-CoA:carbon-dioxide ligase (ADP-forming) (EC 6.4.1.2), encoded by (fig|287.6612.peg.3153 or fig|287.6612.peg.528) or fig|287.6612.peg.527.
- NADH + H+ + (2E)-Hexadecenoyl-[acp] => NAD + hexadecanoyl-acp in the cytosol_0. Hexadecanoyl acyl carrier protein malonyl CoA C acyltransferasedecarboxylating oxoacyl and enoyl reducing (EC 1.3.1.9, 2.3.1.86), encoded by fig|287.6612.peg.3504.
- NAD + Myristoyl-ACP <=> NADH + 2 H+ + (2E)-Tetradecenoyl-[acp] in the cytosol_0. Tetradecanoyl acyl carrier protein malonyl CoA C acyltransferasedecarboxylating oxoacyl and enoyl reducing (EC 1.3.1.9, 2.3.1.86), encoded by fig|287.6612.peg.3504.
- H2O + (2E)-Tetradecenoyl-[acp] => HMA in the cytosol_0. (3R)-3-Hydroxypalmitoyl-[acyl-carrier-protein] hydro-lyase (EC 2.3.1.85, 2.3.1.86, 4.2.1.59), encoded by unknown gene.
- NADH + H+ + (2E)-Hexenoyl-[acp] => NAD + Hexanoyl-ACP in the cytosol_0. Hexanoyl acyl carrier protein malonyl CoA C acyltransferasedecarboxylating oxoacyl and enoyl reducing (EC 1.3.1.9, 2.3.1.86), encoded by fig|287.6612.peg.3504.

Genes: fig|287.6612.peg.1827, fig|287.6612.peg.3911, fig|287.6612.peg.2203, fig|287.6612.peg.3813, fig|287.6612.peg.3504, fig|287.6612.peg.231, fig|287.6612.peg.2199, fig|287.6612.peg.1476, fig|287.6612.peg.1866, fig|287.6612.peg.3805, fig|287.6612.peg.1171, fig|287.6612.peg.1867, fig|287.6612.peg.2706, fig|287.6612.peg.3153, fig|287.6612.peg.528, fig|287.6612.peg.527

Subsystem: Fatty acid biosynthesis